Transport, extracellular in Streptococcus mutans 1SM1
Subsystem of AGORA2 Streptococcus mutans 1SM1, a genome-scale metabolic model of Streptococcus mutans 1SM1, version 2.01. It holds 148 reactions and 98 genes.

reaction | equation | compartment | EC | gene rule | PMID
4ABZt2: 4-aminobenzoic acid transport via proton symport | 4-Aminobenzoate [extracellular space] + H+ [extracellular space] → 4-Aminobenzoate [cytosol] + H+ [cytosol] | several | - | - | -
ACALDt: Acetaldehyde Reversible Transport | Acetaldehyde [extracellular space] ⇌ Acetaldehyde [cytosol] | several | - | - | -
ACGAMt2: N-acetylglucosamine transport via proton symport irreversible | N-acetyl-D-glucosamine [extracellular space] + H+ [extracellular space] → N-acetyl-D-glucosamine [cytosol] + H+ [cytosol] | several | - | - | -
ACGApts: N-Acetyl-D-glucosamine transport via PEP:Pyr PTS | N-acetyl-D-glucosamine [extracellular space] + Phosphoenolpyruvate [cytosol] → N-acetyl-D-glucosamine 6-phosphate(2-) [cytosol] + Pyruvate [cytosol] | several | 2.7.1.69 | unknown genes and SMU21_RS00555 | -
ACTNdiff: R acetoin diffusion | (R)-Acetoin [extracellular space] ⇌ (R)-Acetoin [cytosol] | several | - | - | -
ACtr: acetate transporter | Acetate [extracellular space] ⇌ Acetate [cytosol] | several | - | - | -
ADEt2: adenine transport in via proton symport | Adenine [extracellular space] + H+ [extracellular space] → Adenine [cytosol] + H+ [cytosol] | several | - | - | -
ADOCBLabc: Adenosylcobalamin transport via ABC system | Adenosylcobalamin [extracellular space] + ATP [cytosol] + H2O [cytosol] → Adenosylcobalamin [cytosol] + ADP [cytosol] + H+ [cytosol] + phosphate [cytosol] | several | - | 857151.3.1673_58.peg | -
ALAASPabc: L-alanyl-L-aspartate transport via ABC system | L-alanyl-L-aspartate [extracellular space] + ATP [cytosol] + H2O [cytosol] → ADP [cytosol] + L-alanyl-L-aspartate [cytosol] + H+ [cytosol] + phosphate [cytosol] | several | - | SMU21_RS07100 or SMU21_RS07090 or SMU21_RS07095 or SMU21_RS07080 | -
ALAGLNabc: L-alanyl-L-glutamine transport via ABC system | L-alanyl-L-glutamine [extracellular space] + ATP [cytosol] + H2O [cytosol] → ADP [cytosol] + L-alanyl-L-glutamine [cytosol] + H+ [cytosol] + phosphate [cytosol] | several | - | SMU21_RS07100 or SMU21_RS07090 or SMU21_RS07095 or SMU21_RS07080 | -
ALAGLUabc: L-alanyl-L-glutamate transport via ABC system | L-alanyl-L-glutamate [extracellular space] + ATP [cytosol] + H2O [cytosol] → ADP [cytosol] + L-alanyl-L-glutamate [cytosol] + H+ [cytosol] + phosphate [cytosol] | several | - | SMU21_RS07100 or SMU21_RS07090 or SMU21_RS07095 or SMU21_RS07080 | -
ALAGLYabc: L-alanylglycine transport via ABC system | L-alanylglycine [extracellular space] + ATP [cytosol] + H2O [cytosol] → ADP [cytosol] + L-alanylglycine [cytosol] + H+ [cytosol] + phosphate [cytosol] | several | - | SMU21_RS07100 or SMU21_RS07090 or SMU21_RS07095 or SMU21_RS07080 | -
ALAHISabc: L-alanyl-L-histidine transport via ABC system | L-alanyl-L-histidine [extracellular space] + ATP [cytosol] + H2O [cytosol] → ADP [cytosol] + L-alanyl-L-histidine [cytosol] + H+ [cytosol] + phosphate [cytosol] | several | - | SMU21_RS07100 or SMU21_RS07090 or SMU21_RS07095 or SMU21_RS07080 | -
ALALEUabc: L-alanyl-L-leucine transport via ABC system | L-alanyl-L-leucine [extracellular space] + ATP [cytosol] + H2O [cytosol] → ADP [cytosol] + L-alanyl-L-leucine [cytosol] + H+ [cytosol] + phosphate [cytosol] | several | - | SMU21_RS07100 or SMU21_RS07090 or SMU21_RS07095 or SMU21_RS07080 | -
ALATHRabc: L-alanyl-L-threonine transport via ABC system | L-alanyl-L-threonine [extracellular space] + ATP [cytosol] + H2O [cytosol] → ADP [cytosol] + L-alanyl-L-threonine [cytosol] + H+ [cytosol] + phosphate [cytosol] | several | - | SMU21_RS07100 or SMU21_RS07090 or SMU21_RS07095 or SMU21_RS07080 | -
ALAt2r: L-Alanine Reversible Transport via Proton Symport | L-alanine [extracellular space] + H+ [extracellular space] ⇌ L-alanine [cytosol] + H+ [cytosol] | several | - | - | -
ARBTpts: arbutin transport via PEP:Pyr PTS | Arbutin [extracellular space] + Phosphoenolpyruvate [cytosol] → Arbutin 6-phosphate [cytosol] + Pyruvate [cytosol] | several | - | SMU21_RS05960 and SMU21_RS05960 and SMU21_RS00555 and SMU21_RS05960 and unknown gene | -
ARBabc: L-arabinose transport via ABC system | L-arabinose [extracellular space] + ATP [cytosol] + H2O [cytosol] → ADP [cytosol] + L-arabinose [cytosol] + H+ [cytosol] + phosphate [cytosol] | several | 3.6.3.17 | (SMU21_RS08430 and SMU21_RS08420 and SMU21_RS08425) or (SMU21_RS08440 or SMU21_RS03915) | -
ARGabc: L-arginine transport via ABC system | L-arginine [extracellular space] + ATP [cytosol] + H2O [cytosol] → ADP [cytosol] + L-arginine [cytosol] + H+ [cytosol] + phosphate [cytosol] | several | 3.6.3.21 | 857151.3.504_30.peg | -
ARSENBabc: arsenobetaine transport in via ABC system | Arsenobetaine [extracellular space] + ATP [cytosol] + H2O [cytosol] → ADP [cytosol] + Arsenobetaine [cytosol] + H+ [cytosol] + phosphate [cytosol] | several | - | SMU21_RS08840 and SMU21_RS08840 and SMU21_RS08835 | -
ASPt2r: L-aspartate reversible transport via proton symport | L-aspartate [extracellular space] + H+ [extracellular space] ⇌ L-aspartate [cytosol] + H+ [cytosol] | several | - | - | -
BUTSO3abc: butanesulfonate transport via ABC system | ATP [cytosol] + butanesulfonate [extracellular space] + H2O [cytosol] → ADP [cytosol] + butanesulfonate [cytosol] + H+ [cytosol] + phosphate [cytosol] | several | - | unknown genes and SMU21_RS02385 | -
BZAMt2r: Benzamide transport via proton symport | Benzamide [extracellular space] + H+ [extracellular space] ⇌ Benzamide [cytosol] + H+ [cytosol] | several | - | - | -
BZte: beta-glucuronidase reaction product export Benzoate | benzoate [cytosol] → benzoate [extracellular space] | several | - | - | -
CAt4i: Calcium transport via proton antiport, irreversible | calcium(2+) [extracellular space] + H+ [cytosol] → calcium(2+) [cytosol] + H+ [extracellular space] | several | - | - | -
CD2abc1: cadmium transport out via ABC system | ATP [cytosol] + Cadmium [cytosol] + H2O [cytosol] → ADP [cytosol] + Cadmium [extracellular space] + H+ [cytosol] + phosphate [cytosol] | several | 3.6.3.3, 3.6.3.46 | SMU21_RS03465 | -
CELLBabc: Cellobiose transport via ATP transporter | ATP [cytosol] + cellobiose [extracellular space] + H2O [cytosol] → ADP [cytosol] + cellobiose [cytosol] + H+ [cytosol] + phosphate [cytosol] | several | - | - | -
CGLYabc: L-cysteinylglycine transport via ABC system | ATP [cytosol] + L-cysteinylglycine [extracellular space] + H2O [cytosol] → ADP [cytosol] + L-cysteinylglycine [cytosol] + H+ [cytosol] + phosphate [cytosol] | several | - | SMU21_RS07100 or SMU21_RS07090 or SMU21_RS07095 or SMU21_RS07080 | -
CHLabc: choline transport via ABC system | ATP [cytosol] + Choline [extracellular space] + H2O [cytosol] → ADP [cytosol] + Choline [cytosol] + H+ [cytosol] + phosphate [cytosol] | several | - | SMU21_RS07240 and SMU21_RS07225 and SMU21_RS07235 and SMU21_RS07230 | -
CHOLabc: Choline ABC transport | ATP [cytosol] + Choline sulfate [extracellular space] + H2O [cytosol] → ADP [cytosol] + Choline sulfate [cytosol] + H+ [cytosol] + phosphate [cytosol] | several | - | SMU21_RS07240 and SMU21_RS07225 and SMU21_RS07230 and SMU21_RS07235 | -
CITt2: citrate transport in via proton symport | Citrate [extracellular space] + H+ [extracellular space] → Citrate [cytosol] + H+ [cytosol] | several | - | WP_002272029.1 | -
CO2t: CO2 Transporter via Diffusion | CO2 [extracellular space] ⇌ CO2 [cytosol] | several | - | - | -
COBALTt5: cobalt transport in/out via permease (no H+) | Co2+ [cytosol] ⇌ Co2+ [extracellular space] | several | - | SMU21_RS05490 | -
CRNabc: L-carnitine transport via ABC system | ATP [cytosol] + L-Carnitine [extracellular space] + H2O [cytosol] → ADP [cytosol] + L-Carnitine [cytosol] + H+ [cytosol] + phosphate [cytosol] | several | - | SMU21_RS07230 and SMU21_RS07235 and SMU21_RS07225 and SMU21_RS07240 | -
CTBTabc: Crotono-betaine ABC transport | ATP [cytosol] + crotonobetaine [extracellular space] + H2O [cytosol] → ADP [cytosol] + crotonobetaine [cytosol] + H+ [cytosol] + phosphate [cytosol] | several | - | SMU21_RS08840 and SMU21_RS08840 and SMU21_RS08835 | -
CYSabc: L-cysteine transport via ABC system | ATP [cytosol] + L-cysteine [extracellular space] + H2O [cytosol] → ADP [cytosol] + L-cysteine [cytosol] + H+ [cytosol] + phosphate [cytosol] | several | 3.6.3.21 | 857151.3.261_19.peg or 857151.3.879_19.peg or 857151.3.880_20.peg | -
DACTt3: diacetyl transport out via proton antiport | Diacetyl [cytosol] + H+ [extracellular space] → Diacetyl [extracellular space] + H+ [cytosol] | several | - | - | -
DFDCYTDabc: Gemcitabine (2,2-difluorodeoxycytidine) Purine nucleoside ABC transporter | ATP [cytosol] + Gemcitabine [extracellular space] + H2O [cytosol] → ADP [cytosol] + Gemcitabine [cytosol] + H+ [cytosol] + phosphate [cytosol] | several | - | 857151.3.1714_25.peg or 857151.3.1715_24.peg or 857151.3.1717_22.peg | -
DFDURIte: 2,2-Difluorodeoxyuridine export | 2,2-Difluorodeoxyuridine [cytosol] → 2,2-Difluorodeoxyuridine [extracellular space] | several | - | 857151.3.1714_25.peg or 857151.3.1715_24.peg or 857151.3.1717_22.peg | -
ETHSO3abc: ethanesulfonate transport via ABC system | ATP [cytosol] + ethanesulfonate [extracellular space] + H2O [cytosol] → ADP [cytosol] + ethanesulfonate [cytosol] + H+ [cytosol] + phosphate [cytosol] | several | - | SMU21_RS02385 and unknown genes | -
ETOHt2r: ethanol reversible transport via proton symport | Ethanol [extracellular space] + H+ [extracellular space] ⇌ Ethanol [cytosol] + H+ [cytosol] | several | - | - | -
FE2abc: iron (II) transport via ABC system | ATP [cytosol] + Fe2+ [extracellular space] + H2O [cytosol] → ADP [cytosol] + Fe2+ [cytosol] + H+ [cytosol] + phosphate [cytosol] | several | - | SMU21_RS08320 | -
FE3abc: iron (III) transport via ABC system | ATP [cytosol] + Fe3+ [extracellular space] + H2O [cytosol] → ADP [cytosol] + Fe3+ [cytosol] + H+ [cytosol] + phosphate [cytosol] | several | 3.6.3.30 | - | -
FECRMabc: Ferrichrome transport via ABC module | ATP [cytosol] + Ferrichrome [extracellular space] + H2O [cytosol] → ADP [cytosol] + Ferrichrome [cytosol] + H+ [cytosol] + phosphate [cytosol] | several | - | unknown gene and SMU21_RS01325 and unknown genes | -
FEDCabc: iron (III) dicitrate transport via ABC system | ATP [cytosol] + 2 Citrate [extracellular space] + Fe3+ [extracellular space] + H2O [cytosol] → ADP [cytosol] + 2 Citrate [cytosol] + Fe3+ [cytosol] + H+ [cytosol] + phosphate [cytosol] | several | - | SMU21_RS01320 | -
FORt: formate transport via diffusion | Formate [extracellular space] ⇌ Formate [cytosol] | several | - | - | -
FRUpts: D-fructose transport via PEP:Pyr PTS | D-Fructose [extracellular space] + Phosphoenolpyruvate [cytosol] → D-Fructose 1-phosphate [cytosol] + Pyruvate [cytosol] | several | - | SMU21_RS00555 and unknown gene and SMU21_RS03805 and SMU21_RS03805 and SMU21_RS03805 | -
FRUt1r: Transport of D-Fructose via Uniport | D-Fructose [extracellular space] ⇌ D-Fructose [cytosol] | several | - | - | -
GALTpts: Galactitol transport via PEP:Pyr PTS | galactitol [extracellular space] + Phosphoenolpyruvate [cytosol] → Galactitol 1-phosphate [cytosol] + Pyruvate [cytosol] | several | - | unknown genes and SMU21_RS00555 | -
GALabc: D-galactose transport via ABC system | ATP [cytosol] + D-Galactose [extracellular space] + H2O [cytosol] → ADP [cytosol] + D-Galactose [cytosol] + H+ [cytosol] + phosphate [cytosol] | several | 3.6.3.17 | - | -
GAMpts: D-glucosamine transport via PEP:Pyr PTS | D-Glucosamine [extracellular space] + Phosphoenolpyruvate [cytosol] → D-Glucosamine 6-phosphate [cytosol] + Pyruvate [cytosol] | several | - | unknown gene and SMU21_RS00555 | -
GBBTNabc: gbbtn[c] ABC transport | ATP [cytosol] + gamma-butyrobetaine [extracellular space] + H2O [cytosol] → ADP [cytosol] + gamma-butyrobetaine [cytosol] + H+ [cytosol] + phosphate [cytosol] | several | - | SMU21_RS08835 and SMU21_RS08840 and SMU21_RS08840 | -
GLCabc: D-glucose transport via ABC system | ATP [cytosol] + D-glucose [extracellular space] + H2O [cytosol] → ADP [cytosol] + D-glucose [cytosol] + H+ [cytosol] + phosphate [cytosol] | several | 3.6.3.17 | (SMU21_RS08430 and SMU21_RS08420 and SMU21_RS08425) or (SMU21_RS03915 or SMU21_RS08440) | -
GLCpts: D-glucose transport via PEP:Pyr PTS | D-glucose [extracellular space] + Phosphoenolpyruvate [cytosol] → D-Glucose 6-phosphate [cytosol] + Pyruvate [cytosol] | several | - | unknown genes and SMU21_RS00555 and unknown gene) or (SMU21_RS03505 and SMU21_RS03505) | -
GLUt2r: L-glutamate transport via proton symport, reversible | L-glutamate [extracellular space] + H+ [extracellular space] ⇌ L-glutamate [cytosol] + H+ [cytosol] | several | - | - | -
GLYASNabc: Glycyl-L-asparagine transport via ABC system | ATP [cytosol] + Glycyl-L-asparagine [extracellular space] + H2O [cytosol] → ADP [cytosol] + Glycyl-L-asparagine [cytosol] + H+ [cytosol] + phosphate [cytosol] | several | - | SMU21_RS07100 or SMU21_RS07090 or SMU21_RS07095 or SMU21_RS07080 | -
GLYASPabc: Glycyl-L-aspartate transport via ABC system | ATP [cytosol] + Glycyl-L-aspartate [extracellular space] + H2O [cytosol] → ADP [cytosol] + Glycyl-L-aspartate [cytosol] + H+ [cytosol] + phosphate [cytosol] | several | - | SMU21_RS07100 or SMU21_RS07090 or SMU21_RS07095 or SMU21_RS07080 | -
GLYBabc: Glycine betaine transport via ABC system | ATP [cytosol] + glycine betaine [extracellular space] + H2O [cytosol] → ADP [cytosol] + glycine betaine [cytosol] + H+ [cytosol] + phosphate [cytosol] | several | - | (SMU21_RS08840 and SMU21_RS08840 and SMU21_RS08835) or SMU21_RS08670 or SMU21_RS08675 or SMU21_RS08835 | -
GLYCYSabc: Gly-Cys ABC transporter | ATP [cytosol] + Gly-Cys [extracellular space] + H2O [cytosol] → ADP [cytosol] + Gly-Cys [cytosol] + H+ [cytosol] + phosphate [cytosol] | several | - | SMU21_RS07100 or SMU21_RS07090 or SMU21_RS07095 or SMU21_RS07080 | -
GLYGLNabc: Glycyl-L-glutamine transport via ABC system | ATP [cytosol] + Glycyl-L-glutamine [extracellular space] + H2O [cytosol] → ADP [cytosol] + Glycyl-L-glutamine [cytosol] + H+ [cytosol] + phosphate [cytosol] | several | - | SMU21_RS07100 or SMU21_RS07090 or SMU21_RS07095 or SMU21_RS07080 | -
GLYGLUabc: Glycyl-L-glutamate transport via ABC system | ATP [cytosol] + Glycyl-L-glutamate [extracellular space] + H2O [cytosol] → ADP [cytosol] + Glycyl-L-glutamate [cytosol] + H+ [cytosol] + phosphate [cytosol] | several | - | SMU21_RS07100 or SMU21_RS07090 or SMU21_RS07095 or SMU21_RS07080 | -
GLYLEUPEPT1tc: Transport of Glycylleucine by the Apical Pept1 Amino Acid Transporters | Glycylleucine [extracellular space] + H+ [extracellular space] → Glycylleucine [cytosol] + H+ [cytosol] | several | - | SMU21_RS07100 or SMU21_RS07090 or SMU21_RS07095 or SMU21_RS07080 | -
GLYMETabc: Glycyl-L-methionine transport via ABC system | ATP [cytosol] + Glycyl-L-methionine [extracellular space] + H2O [cytosol] → ADP [cytosol] + Glycyl-L-methionine [cytosol] + H+ [cytosol] + phosphate [cytosol] | several | - | SMU21_RS07100 or SMU21_RS07090 or SMU21_RS07095 or SMU21_RS07080 | -
GLYPHEabc: Glycyl-L-phenylalanine transport via ABC system | ATP [cytosol] + Glycylphenylalanine [extracellular space] + H2O [cytosol] → ADP [cytosol] + Glycylphenylalanine [cytosol] + H+ [cytosol] + phosphate [cytosol] | several | - | SMU21_RS07100 or SMU21_RS07090 or SMU21_RS07095 or SMU21_RS07080 | -
GLYPROabc: Glycyl-L-proline transport via ABC system | ATP [cytosol] + Glycylproline [extracellular space] + H2O [cytosol] → ADP [cytosol] + Glycylproline [cytosol] + H+ [cytosol] + phosphate [cytosol] | several | - | SMU21_RS07100 or SMU21_RS07090 or SMU21_RS07095 or SMU21_RS07080 | -
GLYTYRabc: Glycyl-L-tyrosine transport via ABC system | ATP [cytosol] + Glycyl-L-tyrosine [extracellular space] + H2O [cytosol] → ADP [cytosol] + Glycyl-L-tyrosine [cytosol] + H+ [cytosol] + phosphate [cytosol] | several | - | SMU21_RS07100 or SMU21_RS07090 or SMU21_RS07095 or SMU21_RS07080 | -
GUAt2: guanine transport in via proton symport | Guanine [extracellular space] + H+ [extracellular space] → Guanine [cytosol] + H+ [cytosol] | several | - | - | -
H2Ot: H2O Transport via Diffusion | H2O [extracellular space] ⇌ H2O [cytosol] | several | - | - | -
HEMEti: Heme transport via ABC system | ATP [cytosol] + H2O [cytosol] + Protoheme [extracellular space] → ADP [cytosol] + H+ [cytosol] + Protoheme [cytosol] + phosphate [cytosol] | several | 3.6.3.41 | - | -
HEXSabc: hexanesulfonate transport via ABC system | ATP [cytosol] + H2O [cytosol] + hexanesulfonate [extracellular space] → ADP [cytosol] + H+ [cytosol] + hexanesulfonate [cytosol] + phosphate [cytosol] | several | - | unknown genes and SMU21_RS02385 | -
HG2abc: Mercury (Hg+2) ABC transporter | ATP [cytosol] + H2O [cytosol] + Hg2+ [cytosol] → ADP [cytosol] + H+ [cytosol] + Hg2+ [extracellular space] + phosphate [cytosol] | several | - | SMU21_RS03465 | -
HISCAT1: Transport of L-Histidine by Y+ Transporter | L-histidine [cytosol] ⇌ L-histidine [extracellular space] | several | - | 857151.3.1344_16.peg | -
HMPyrABC: Hydroxymethylpyrimidine transport via ABC | 4-Amino-5-hydroxymethyl-2-methylpyrimidine [extracellular space] + ATP [cytosol] + H2O [cytosol] → 4-Amino-5-hydroxymethyl-2-methylpyrimidine [cytosol] + ADP [cytosol] + H+ [cytosol] + phosphate [cytosol] | several | - | 857151.3.889.peg | -
ILEabc: L-isoleucine transport via ABC system | ATP [cytosol] + H2O [cytosol] + L-isoleucine [extracellular space] → ADP [cytosol] + H+ [cytosol] + L-isoleucine [cytosol] + phosphate [cytosol] | several | - | 857151.3.87_24.peg or 857151.3.88_25.peg or 857151.3.89_26.peg or 857151.3.90_23.peg or 857151.3.91_22.peg | -
INULINabc: Inulin import through ABC transport system | ATP [cytosol] + H2O [cytosol] + Chicory inulin [extracellular space] → ADP [cytosol] + H+ [cytosol] + Chicory inulin [cytosol] + phosphate [cytosol] | several | - | - | -
ISETACabc: isethionate transport via ABC system | ATP [cytosol] + H2O [cytosol] + Isethionic acid [extracellular space] → ADP [cytosol] + H+ [cytosol] + Isethionic acid [cytosol] + phosphate [cytosol] | several | - | unknown genes and SMU21_RS02385 | -
LACpts: Lactose transport via PEP:Pyr PTS | Lactose [extracellular space] + Phosphoenolpyruvate [cytosol] → Lactose 6-phosphate [cytosol] + Pyruvate [cytosol] | several | 2.8.3.1 | SMU21_RS02825 or SMU21_RS02820 or SMU21_RS02825 | -
LCYSTabc: L-cysteate transport via ABC system | L-cysteate(1-) [extracellular space] + ATP [cytosol] + H2O [cytosol] → L-cysteate(1-) [cytosol] + ADP [cytosol] + H+ [cytosol] + phosphate [cytosol] | several | - | SMU21_RS02385 and unknown genes | -
LEUabc: L-leucine transport via ABC system | ATP [cytosol] + H2O [cytosol] + L-leucine [extracellular space] → ADP [cytosol] + H+ [cytosol] + L-leucine [cytosol] + phosphate [cytosol] | several | - | 857151.3.87_24.peg or 857151.3.88_25.peg or 857151.3.89_26.peg or 857151.3.90_23.peg or 857151.3.91_22.peg | -
LYSt2r: L-lysine reversible transport via proton symport | H+ [extracellular space] + L-lysine [extracellular space] ⇌ H+ [cytosol] + L-lysine [cytosol] | several | - | 857151.3.505_28.peg | -
L_LACt2r: L-Lactate Reversible Transport via Proton Symport | H+ [extracellular space] + L-lactate [extracellular space] ⇌ H+ [cytosol] + L-lactate [cytosol] | several | - | - | -
MALTHXabc: maltohexaose transport via ABC system | ATP [cytosol] + H2O [cytosol] + Maltohexaose [extracellular space] → ADP [cytosol] + H+ [cytosol] + Maltohexaose [cytosol] + phosphate [cytosol] | several | - | SMU21_RS03925 or SMU21_RS03920 or SMU21_RS03930 | -
MALTTRabc: Maltotriose transport via ABC system | ATP [cytosol] + H2O [cytosol] + maltotriose [extracellular space] → ADP [cytosol] + H+ [cytosol] + maltotriose [cytosol] + phosphate [cytosol] | several | 3.6.3 | unknown gene and SMU21_RS03925 and SMU21_RS03930 and SMU21_RS03920 | -
MALTabc: maltose transport via ABC system | ATP [cytosol] + H2O [cytosol] + Maltose [extracellular space] → ADP [cytosol] + H+ [cytosol] + Maltose [cytosol] + phosphate [cytosol] | several | 3.6.3.19 | (SMU21_RS08430 and SMU21_RS08420 and SMU21_RS08425) or (SMU21_RS03915 or SMU21_RS08440) or (SMU21_RS03925 and SMU21_RS03930 and SMU21_RS03920) | -
MALTpts: maltose transport via PEP:Pyr PTS | Maltose [extracellular space] + Phosphoenolpyruvate [cytosol] → Maltose 6-phosphate [cytosol] + Pyruvate [cytosol] | several | - | unknown gene and SMU21_RS03505 and SMU21_RS00555 and SMU21_RS03505 | -
MANTRabc: mannotriose transport via ABC transporter | ATP [cytosol] + H2O [cytosol] + mannotriose (beta-1,4) [extracellular space] → ADP [cytosol] + H+ [cytosol] + mannotriose (beta-1,4) [cytosol] + phosphate [cytosol] | several | - | - | -
MANabc: mannose transport via ABC transporter | ATP [cytosol] + H2O [cytosol] + D-Mannose [extracellular space] → ADP [cytosol] + H+ [cytosol] + D-Mannose [cytosol] + phosphate [cytosol] | several | - | - | -
MANpts: D-mannose transport via PEP:Pyr PTS | D-Mannose [extracellular space] + Phosphoenolpyruvate [cytosol] → D-Mannose 6-phosphate [cytosol] + Pyruvate [cytosol] | several | - | SMU21_RS04825 or (SMU21_RS00555 and SMU21_RS04820 and SMU21_RS04815 and unknown gene and SMU21_RS04815) | -
MELIBabc: melibiose transport via ABC system (import) | ATP [cytosol] + H2O [cytosol] + Melibiose [extracellular space] → ADP [cytosol] + H+ [cytosol] + Melibiose [cytosol] + phosphate [cytosol] | several | - | - | -
METALAabc: L-methionyl-L-alanine transport via ABC system | ATP [cytosol] + H2O [cytosol] + L-methionyl-L-alanine [extracellular space] → ADP [cytosol] + H+ [cytosol] + L-methionyl-L-alanine [cytosol] + phosphate [cytosol] | several | - | SMU21_RS07100 or SMU21_RS07090 or SMU21_RS07095 or SMU21_RS07080 | -
METDabc: D-methionine transport via ABC system | ATP [cytosol] + H2O [cytosol] + D-Methionine [extracellular space] → ADP [cytosol] + H+ [cytosol] + D-Methionine [cytosol] + phosphate [cytosol] | several | - | SMU21_RS08180 and SMU21_RS08195 and unknown gene | -
METSOX1abc: L-methionine S-oxide transport via ABC system | ATP [cytosol] + H2O [cytosol] + L-Methionine Sulfoxide [extracellular space] → ADP [cytosol] + H+ [cytosol] + L-Methionine Sulfoxide [cytosol] + phosphate [cytosol] | several | - | SMU21_RS08180 and unknown gene and SMU21_RS08195 | -
METSOX2abc: L-methionine R-oxide transport via ABC system | ATP [cytosol] + H2O [cytosol] + L-methionine-R-sulfoxide [extracellular space] → ADP [cytosol] + H+ [cytosol] + L-methionine-R-sulfoxide [cytosol] + phosphate [cytosol] | several | - | SMU21_RS08180 and SMU21_RS08195 and unknown gene | -
METabc: L-methionine transport via ABC system | ATP [cytosol] + H2O [cytosol] + L-methionine [extracellular space] → ADP [cytosol] + H+ [cytosol] + L-methionine [cytosol] + phosphate [cytosol] | several | - | 857151.3.262_25.peg or 857151.3.264_23.peg or 857151.3.268_26.peg or 857151.3.269_27.peg or 857151.3.270_28.peg | -
MNLpts: mannitol transport via PEP:Pyr PTS | D-Mannitol [extracellular space] + Phosphoenolpyruvate [cytosol] → D-Mannitol 1-phosphate [cytosol] + Pyruvate [cytosol] | several | - | SMU21_RS00555 and SMU21_RS00905 and SMU21_RS00915 and SMU21_RS00905 and unknown gene | -
MNabc: manganese transport via ABC system | ATP [cytosol] + H2O [cytosol] + Mn2+ [extracellular space] → ADP [cytosol] + H+ [cytosol] + Mn2+ [cytosol] + phosphate [cytosol] | several | 3.6.3.35 | SMU21_RS04645 and SMU21_RS04635 and SMU21_RS04640 and unknown gene | -
MNt2: manganese transport in via proton symport | H+ [extracellular space] + Mn2+ [extracellular space] → H+ [cytosol] + Mn2+ [cytosol] | several | - | SMU21_RS03340 | -
MOPSabc: MOPS transport via ABC system | ATP [cytosol] + H2O [cytosol] + 3-(n-Morpholino)Propanesulfonic Acid [extracellular space] → ADP [cytosol] + H+ [cytosol] + 3-(n-Morpholino)Propanesulfonic Acid [cytosol] + phosphate [cytosol] | several | - | unknown genes and SMU21_RS02385 | -
MSO3abc: methanesulfonate transport via ABC system (periplasm) | ATP [cytosol] + H2O [cytosol] + methanesulfonate [extracellular space] → ADP [cytosol] + H+ [cytosol] + methanesulfonate [cytosol] + phosphate [cytosol] | several | - | unknown genes and SMU21_RS02385 | -
NACabc: Nicotinic acid transport in via ABC transporter | ATP [cytosol] + H2O [cytosol] + Nicotinate [extracellular space] → ADP [cytosol] + H+ [cytosol] + Nicotinate [cytosol] + phosphate [cytosol] | several | - | 857151.3.339.peg | -
NCAMt2r: Nicotinamide transport by proton symport reversible | H+ [cytosol] + Nicotinamide [cytosol] ⇌ H+ [extracellular space] + Nicotinamide [extracellular space] | several | - | - | -
NH4tb: Transport of Ammonium ion | Ammonium [extracellular space] ⇌ Ammonium [cytosol] | several | 3.2.1.18 | - | -
NMNP: NMN permease | NMN [extracellular space] → NMN [cytosol] | several | - | 857151.3.697_8.peg | -
O2t5i: O2 transport in via diffusion | O2 [extracellular space] → O2 [cytosol] | several | - | - | -
PBt: Lead (Pb+2) ABC transporter | ATP [cytosol] + H2O [cytosol] + Lead [cytosol] → ADP [cytosol] + H+ [cytosol] + Lead [extracellular space] + phosphate [cytosol] | several | - | SMU21_RS03465 | -
PIMEtr: pimelate transport via diffusion, reversible | Pimelate [extracellular space] ⇌ Pimelate [cytosol] | several | - | - | -
PIabc: phosphate transport via ABC system | ATP [cytosol] + H2O [cytosol] + phosphate [extracellular space] → ADP [cytosol] + H+ [cytosol] + 2 phosphate [cytosol] | several | 3.6.3.27 | SMU21_RS01105 and (SMU21_RS01110 or SMU21_RS01115) and SMU21_RS01095 and SMU21_RS01100 | -
PNTOabc: Pantothenate transport via ECF transporter | ATP [cytosol] + H2O [cytosol] + (R)-Pantothenate [extracellular space] → ADP [cytosol] + H+ [cytosol] + phosphate [cytosol] + (R)-Pantothenate [cytosol] | several | - | - | -
PROabc: L-proline transport via ABC system | ATP [cytosol] + H2O [cytosol] + L-proline [extracellular space] → ADP [cytosol] + H+ [cytosol] + phosphate [cytosol] + L-proline [cytosol] | several | - | SMU21_RS08670 or SMU21_RS08675 | -
PTRCabc: Putrescine-ABC transport | ATP [cytosol] + H2O [cytosol] + Putrescine [extracellular space] → ADP [cytosol] + H+ [cytosol] + phosphate [cytosol] + Putrescine [cytosol] | several | 3.6.3.31 | SMU21_RS05985 and SMU21_RS05975 and SMU21_RS05970 and unknown genes and SMU21_RS05980 and unknown gene | -
PYDAMabc: Pyridoxamine transport via ECF transporter | ATP [cytosol] + H2O [cytosol] + Pyridoxamine [extracellular space] → ADP [cytosol] + H+ [cytosol] + phosphate [cytosol] + Pyridoxamine [cytosol] | several | - | - | -
PYDXNabc: Pyridoxine transport via ECF transporter | ATP [cytosol] + H2O [cytosol] + Pyridoxine [extracellular space] → ADP [cytosol] + H+ [cytosol] + phosphate [cytosol] + Pyridoxine [cytosol] | several | - | 857151.3.706_17.peg | -
RAFFabc: raffinose transport via ABC system (import) | ATP [cytosol] + H2O [cytosol] + Raffinose [extracellular space] → ADP [cytosol] + H+ [cytosol] + phosphate [cytosol] + Raffinose [cytosol] | several | - | - | -
RIBFLVt2r: riboflavin transport in via proton symport reversible | H+ [extracellular space] + Riboflavin [extracellular space] ⇌ H+ [cytosol] + Riboflavin [cytosol] | several | - | SMU21_RS08885 | -
RIBFLVt3: Riboflavin Transport (ATP Dependent) | ATP [cytosol] + H2O [cytosol] + Riboflavin [extracellular space] → ADP [cytosol] + H+ [cytosol] + phosphate [cytosol] + Riboflavin [cytosol] | several | - | 857151.3.122.peg | -
SALCpts: salicin transport via PEP:Pyr PTS | Phosphoenolpyruvate [cytosol] + Salicin [extracellular space] → Pyruvate [cytosol] + Salicin 6-phosphate [cytosol] | several | - | SMU21_RS05960 and unknown gene and SMU21_RS05960 and SMU21_RS05960 and SMU21_RS00555 | -
SBTpts: D sorbitol transport via PEPPyr PTS | Phosphoenolpyruvate [cytosol] + D-glucitol [extracellular space] → Pyruvate [cytosol] + D-Sorbitol 6-phosphate [cytosol] | several | - | SMU21_RS00555 and SMU21_RS00735 and unknown gene and SMU21_RS00740 and SMU21_RS00745 | -
SBTt6: D sorbitol transport in via proton symport | H+ [extracellular space] + D-glucitol [extracellular space] ⇌ H+ [cytosol] + D-glucitol [cytosol] | several | - | - | -
SERt2r: L-serine reversible transport via proton symport | H+ [extracellular space] + L-serine [extracellular space] ⇌ H+ [cytosol] + L-serine [cytosol] | several | - | - | -
SO4t2: sulfate transport in via proton symport | H+ [extracellular space] + sulfate [extracellular space] ⇌ H+ [cytosol] + sulfate [cytosol] | several | - | - | -
SPMDabc: spermidine transport via ABC system | ATP [cytosol] + H2O [cytosol] + Spermidine [extracellular space] → ADP [cytosol] + H+ [cytosol] + phosphate [cytosol] + Spermidine [cytosol] | several | 3.6.3.31 | SMU21_RS05980 and unknown genes and SMU21_RS05970 and SMU21_RS05975 and SMU21_RS05985 and unknown gene | -
STYSabc: stachyose transport via ABC system (import) | ATP [cytosol] + H2O [cytosol] + Stachyose [extracellular space] → ADP [cytosol] + H+ [cytosol] + phosphate [cytosol] + Stachyose [cytosol] | several | - | - | -
SUCCt: Succinate transport via diffusion | Succinate [cytosol] ⇌ Succinate [extracellular space] | several | - | - | -
SUCpts: sucrose transport via PEP:Pyr PTS | Phosphoenolpyruvate [cytosol] + Sucrose [extracellular space] → Pyruvate [cytosol] + Sucrose 6-phosphate [cytosol] | several | 2.7.1.69 | SMU21_RS00555 and SMU21_RS05545 and unknown gene and SMU21_RS05545 | -
SULFACabc: sulfoacetate transport via ABC system | ATP [cytosol] + H2O [cytosol] + sulfoacetate [extracellular space] → ADP [cytosol] + H+ [cytosol] + phosphate [cytosol] + sulfoacetate [cytosol] | several | - | unknown genes and SMU21_RS02385 | -
TAURabc: taurine transport via ABC system | ATP [cytosol] + H2O [cytosol] + Taurine [extracellular space] → ADP [cytosol] + H+ [cytosol] + phosphate [cytosol] + Taurine [cytosol] | several | 3.6.3.36 | unknown genes and SMU21_RS02385 | -
THMabc: thiamine transport via ABC system | ATP [cytosol] + H2O [cytosol] + Thiamin [extracellular space] → ADP [cytosol] + H+ [cytosol] + phosphate [cytosol] + Thiamin [cytosol] | several | - | 857151.3.1671.peg | -
THRt2r: L-threonine reversible transport via proton symport | H+ [extracellular space] + L-threonine [extracellular space] ⇌ H+ [cytosol] + L-threonine [cytosol] | several | - | - | -
TREpts: trehalose transport via PEP:Pyr PTS | Phosphoenolpyruvate [cytosol] + Trehalose [extracellular space] → Pyruvate [cytosol] + alpha,alpha-Trehalose 6-phosphate [cytosol] | several | 2.7.1.69 | SMU21_RS03535 and SMU21_RS00555 and unknown gene and SMU21_RS03535 | -
URAt2r: uracil transport in via proton symport reversible | H+ [extracellular space] + uracil [extracellular space] ⇌ H+ [cytosol] + uracil [cytosol] | several | - | SMU21_RS03875 | -
VALabc: L-valine transport via ABC system | ATP [cytosol] + H2O [cytosol] + L-valine [extracellular space] → ADP [cytosol] + H+ [cytosol] + phosphate [cytosol] + L-valine [cytosol] | several | - | 857151.3.87_24.peg or 857151.3.88_25.peg or 857151.3.89_26.peg or 857151.3.90_23.peg or 857151.3.91_22.peg | -
XYLTabc: D-xylitol transport via ABC system | ATP [cytosol] + H2O [cytosol] + xylitol [extracellular space] → ADP [cytosol] + H+ [cytosol] + phosphate [cytosol] + xylitol [cytosol] | several | - | - | -
ZNabc: zinc transport via ABC system | ATP [cytosol] + H2O [cytosol] + Zinc [extracellular space] → ADP [cytosol] + H+ [cytosol] + phosphate [cytosol] + Zinc [cytosol] | several | 3.6.3.5 | SMU21_RS01665 and unknown gene and (SMU21_RS05315 or SMU21_RS01660) | -
r2137: Major Facilitator(MFS) TCDB:2.A.1.14.6 | Chloride [extracellular space] ⇌ Chloride [cytosol] | several | - | SMU21_RS01890 or SMU21_RS01895 | -
t7ACZP: 7-Aminoclonazepam transport, reversible, hypothetical reaction | 7-Aminoclonazepam [extracellular space] ⇌ 7-Aminoclonazepam [cytosol] | several | - | - | -
tANZP: 7-Amino Nitrozepam transport, reversible, hypothetical reaction | 7-Amino Nitrozepam [extracellular space] ⇌ 7-Amino Nitrozepam [cytosol] | several | - | - | -
tCAP: Chloramphenicol transport, reversible, hypothetical reaction | Chloramphenicol [extracellular space] ⇌ Chloramphenicol [cytosol] | several | - | - | -
tCZP: Clonazepam transport, reversible, hypothetical reaction | Clonazepam [extracellular space] ⇌ Clonazepam [cytosol] | several | - | - | -
tNCAP: Nitrosochloramphenicol transport, reversible, hypothetical reaction | Nitrosochloramphenicol [extracellular space] ⇌ Nitrosochloramphenicol [cytosol] | several | - | - | -
tNZP: Nitrazepam transport, reversible, hypothetical reaction | Nitrazepam, Benzalin, Neozepam [extracellular space] ⇌ Nitrazepam, Benzalin, Neozepam [cytosol] | several | - | - | -
Cuabc: Copper transport via ABC system | ATP [cytosol] + Cu2+ [extracellular space] + H2O [cytosol] → ADP [cytosol] + Cu2+ [cytosol] + H+ [cytosol] + phosphate [cytosol] | several | 3.6.3.4 | SMU21_RS05330 or SMU21_RS03465 | -
Cut1: Copper export via ATPase | ATP [cytosol] + Cu2+ [cytosol] + H2O [cytosol] → ADP [cytosol] + Cu2+ [extracellular space] + H+ [cytosol] + phosphate [cytosol] | several | 3.6.3, 3.6.3.4 | SMU21_RS05330 or SMU21_RS03465 | -
FOLABCCte: Folate Transport by ABCa11 | ATP [cytosol] + Folate [cytosol] + H2O [cytosol] → ADP [cytosol] + Folate [extracellular space] + H+ [cytosol] + phosphate [cytosol] | several | - | 857151.3.1815_25.peg | -
FOLabc: Folate transport via ECF transporter | ATP [cytosol] + Folate [extracellular space] + H2O [cytosol] → ADP [cytosol] + Folate [cytosol] + H+ [cytosol] + phosphate [cytosol] | several | - | - | -
Kt1r: potassium transport via uniport reversible (facilitated diffusion) | potassium [extracellular space] ⇌ potassium [cytosol] | several | - | - | -
Kt3: potassium proton antiporter irreversible | H+ [extracellular space] + potassium [cytosol] → H+ [cytosol] + potassium [extracellular space] | several | - | SMU21_RS02045 or (SMU21_RS03955 or SMU21_RS03960 or SMU21_RS02040) | -
MG2abc: magnesium transport via ABC system | ATP [cytosol] + H2O [cytosol] + magnesium [extracellular space] → ADP [cytosol] + H+ [cytosol] + magnesium [cytosol] + phosphate [cytosol] | several | 3.6.3.2 | - | -
MGt5: magnesium transport in/out via permease (no H+) | magnesium [cytosol] ⇌ magnesium [extracellular space] | several | - | I6L88_RS00540 or SMU21_RS05490 | -